Taurine and hypotaurine metabolism in Streptomyces avermitilis (strain ATCC 31267 / DSM 46492 / JCM 5070 / NCIMB 12804 / NRRL 8165 / MA-4680)
Subsystem of Path2Models BMID000000141877, a genome-scale metabolic model of Streptomyces avermitilis (strain ATCC 31267 / DSM 46492 / JCM 5070 / NCIMB 12804 / NRRL 8165 / MA-4680). It holds 10 reactions and 23 genes.
The model assigns no subsystems; reactions are grouped by the KEGG pathway of their KEGG reaction, so a group may be only a fragment of its pathway. Arrows are two-way because the pipeline did not curate directions.

reaction | equation | compartment | EC | gene rule | PMID
MNXR621_i: L-Alanine:NAD+ oxidoreductase (deaminating) | H2O + L-alanine zwitterion + NAD(+) <-> H(+) + NADH(2-) + NH4(+) + pyruvate | intracellular | 1.4.1.1 | ald [SAV_6507] or SAVERM_RS10570 [SAV_2008] or MetaCyc_GJU1_6591_MONOMER | -
MNXR32818_i: L-glutamate:NAD+ oxidoreductase (deaminating) | H2O + NAD(+) + L-glutamate <-> H(+) + NADH(2-) + NH4(+) + 2-oxoglutarate | intracellular | 1.4.1.2, 1.4.1.3, 1.4.1.4 | SAVERM_RS26180 [SAV_5075] or SAVERM_RS08670 [SAV_1636] or gltB [SAV_6189] or SAVERM_RS31860 [SAV_6190] or SAVERM_RS32200 [SAV_6258] or MetaCyc_GJU1_1647_MONOMER or MetaCyc_GJU1_5139_MONOMER | -
MNXR4987_i: Taurine, 2-oxoglutarate:O2 oxidoreductase (sulfite-forming) | CO(2) + ammonioacetaldehyde + succinate(2-) + HSO(3)(-) <-> 2-oxoglutarate + taurine + dioxygen | intracellular | 1.14.11.17 | SAVERM_RS06050 [SAV_1112] or ptlD [SAV_2995] or SAVERM_RS27955 [SAV_5415] | -
MNXR33690_i: taurine:2-oxoglutarate aminotransferase | 2-oxoglutarate + taurine <-> sulfoacetaldehyde + L-glutamate | intracellular | 2.6.1.55 | SAVERM_RS23515 [SAV_4551] | -
MNXR1352_i: L-Cysteine:oxygen oxidoreductase | H(+) + 3-sulfino-L-alanine <-> dioxygen + L-cysteine zwitterion | intracellular | 1.13.11.20 | MetaCyc_GJU1_2501_MONOMER or MetaCyc_GJU1_5102_MONOMER | -
MNXR3211_i: 3-Sulfo-L-alanine carboxy-lyase (taurine-forming) | H(+) + L-cysteate(1-) <-> CO(2) + taurine | intracellular | 4.1.1.-, 4.1.1.15, 4.1.1.29 | gad [SAV_3601] or gad [SAV_4655] | -
MNXR215_i: 3-Sulfino-L-alanine carboxy-lyase | H(+) + 3-sulfino-L-alanine <-> CO(2) + hypotaurine zwitterion | intracellular | 4.1.1.15, 4.1.1.29 | gad [SAV_3601] or gad [SAV_4655] | -
MNXR59275_i: (5-L-glutamyl)-peptide:taurine 5-glutamyltransferase | taurine + (5-L-Glutamyl)-peptide <-> a peptide + 5-Glutamyl-taurine | intracellular | 2.3.2.2 | SAVERM_RS10215 [SAV_1938] or ggt [SAV_1957] | -
MNXR4502_i: acetyl-CoA:phosphate acetyltransferase | CoA + acetyl phosphate(2-) <-> acetyl-CoA(4-) + phosphate | intracellular | 2.3.1.8 | pta [SAV_2823] or MetaCyc_GJU1_2844_MONOMER | -
MNXR390_i: ATP:acetate phosphotransferase | acetyl phosphate(2-) + ADP <-> acetate + ATP | intracellular | 2.7.2.1, 2.7.2.15 | SAVERM_RS14690 [SAV_2824] or MetaCyc_GJU1_2845_MONOMER | -

Genes: ald, SAVERM_RS10570, MetaCyc_GJU1_6591_MONOMER, SAVERM_RS26180, SAVERM_RS08670, gltB, SAVERM_RS31860, SAVERM_RS32200, MetaCyc_GJU1_1647_MONOMER, MetaCyc_GJU1_5139_MONOMER, SAVERM_RS06050, ptlD, SAVERM_RS27955, pta, MetaCyc_GJU1_2844_MONOMER, gad, SAVERM_RS10215, ggt, SAVERM_RS14690, MetaCyc_GJU1_2845_MONOMER, SAVERM_RS23515, MetaCyc_GJU1_2501_MONOMER, MetaCyc_GJU1_5102_MONOMER